Staurosporine biosynthesis - Burkholderia pseudomallei A79A
KEGG pathway bpso00404
Organism: Burkholderia pseudomallei A79A (Prokaryotes > Bacteria > Betaproteobacteria > Burkholderia)
Projected from a reference pathway through KEGG orthologs, so not all of it need apply to this organism.
Class: Metabolism > Biosynthesis of other secondary metabolites

Pyrrolnitrin biosynthesis, tryptophan => pyrrolnitrin (module M00790, complete in this genome):
1. L-Tryptophan => 7-Chloro-L-tryptophan. L-Tryptophan + FADH2 + Cl- + Oxygen + H+ <=> 7-Chloro-L-tryptophan + FAD + 2 H2O (R09570, EC 1.14.19.9). Catalysed by tryptophan 7-halogenase: prnA (X996_5526).
2. 7-Chloro-L-tryptophan => Monodechloroaminopyrrolnitrin. 7-Chloro-L-tryptophan + Oxygen <=> Monodechloroaminopyrrolnitrin + CO2 + 2 H2O (R11105). Catalysed by monodechloroaminopyrrolnitrin synthase: prnA (X996_5525).
3. Monodechloroaminopyrrolnitrin => Aminopyrrolnitrin. Monodechloroaminopyrrolnitrin + FADH2 + Cl- + Oxygen + H+ <=> Aminopyrrolnitrin + FAD + 2 H2O (R11106, EC 1.14.19.-). Catalysed by tetracycline 7-halogenase / FADH2 O2-dependent halogenase: X996_4250, X996_5524.
4. Aminopyrrolnitrin => Pyrrolnitrin. Aminopyrrolnitrin + 2 NADPH + 2 Oxygen + 2 H+ <=> Pyrrolnitrin + 2 NADP+ + 2 H2O (R11107, EC 1.14.13.-). Catalysed by aminopyrrolnitrin oxygenase: X996_5523.

Modules complete in this genome:
* Pyrrolnitrin biosynthesis, tryptophan => pyrrolnitrin (M00790)
